Reactions with no subsystem in Megasphaera sp. MJR8396C (part 1 of 3)
Subsystem of 2775506928_genes (wtscott31/megasphaera-mjr8396c-gem), a genome-scale metabolic model of Megasphaera sp. MJR8396C. It holds 450 reactions and 84 genes.

reaction | equation | compartment | EC | gene rule | PMID
ATP phosphohydrolase (polar-amino-acid-importing) | H2O [cytosol] + ATP [cytosol] + L-Glutamate [extracellular space] => Phosphate [cytosol] + H+ [cytosol] + ADP [cytosol] + L-Glutamate [cytosol] | several | 3.6.3.21 | 2776382055 or 2776382222 or 2776382719 | -
GLUt2 | L-Glutamate [extracellular space] + H+ [extracellular space] <=> H+ [cytosol] + L-Glutamate [cytosol] | several | - | 2776382118 or 2776382143 or 2776382613 | -
Na+/glutamate symport | L-Glutamate [extracellular space] + Na+ [extracellular space] <=> L-Glutamate [cytosol] + Na+ [cytosol] | several | - | 2776382118 or 2776382143 or 2776382613 | -
Bacterial Gram-negative biomass reaction | 34.9229 H2O + 0.00338811 TPP + 0.00338811 Riboflavin + 40.1655 ATP + 0.00338811 NAD + 0.00338811 NADP + 0.249808 L-Glutamate + 0.249808 L-Glutamine + 0.00338811 FAD + 0.145888 L-Methionine + 0.00338811 S-Adenosyl-L-methionine + 0.00338811 CoA + 0.204842 L-Serine + 0.136423 UTP + 0.228824 L-Aspartate + 0.487625 L-Alanine + 0.581552 Glycine + 0.203372 GTP + 0.325749 L-Lysine + 0.228824 L-Asparagine + 0.00729445 Sulfate + 0.280784 L-Arginine + 0.126318 CTP + 0.0539585 L-Tryptophan + 0.175865 L-Phenylalanine + 0.130899 L-Tyrosine + 0.0869331 L-Cysteine + 0.00338811 Tetrahydrofolate + 0.00338811 10-Formyltetrahydrofolate + 0.00338811 5-Methyltetrahydrofolate + 0.240815 L-Threonine + 0.427671 L-Leucine + 0.0246833 dATP + 0.00338811 Putrescine + 0.0899308 L-Histidine + 0.401691 L-Valine + 0.209839 L-Proline + 0.0254861 dCTP + 0.0254861 dGTP + 0.00338811 Spermidine + 0.275788 L-Isoleucine + 0.0246833 TTP + 0.013799 Bactoprenyl diphosphate + 0.00338811 Heme + 0.00729445 Mn2+ + 0.00729445 Zn2+ + 0.00729445 Co2+ + 0.00729445 fe3 + 0.00338811 ACP + 0.00729445 Ca2+ + 0.00729445 Cu2+ + 0.00729445 Fe2+ + 0.00729445 K+ + 0.00338811 GSH + 0.00338811 Menaquinone 8 + 0.00729445 Mg + 0.00729445 Cl- + 0.00338811 Pyridoxal phosphate + 0.00338811 2-Demethylmenaquinone 8 + 0.00338811 Calomide + 0.00338811 Siroheme + 0.0104044 Phosphatidylglycerol dioctadecanoyl + 0.0104044 Stearoylcardiolipin (B. subtilis) + 0.0104044 Diisoheptadecanoylphosphatidylglycerol + 0.0104044 Isoheptadecanoylcardiolipin (B. subtilis) + 0.0104044 Dianteisoheptadecanoylphosphatidylglycerol + 0.0104044 Anteisoheptadecanoylcardiolipin (B. subtilis) + 0.0104044 phosphatidylethanolamine dioctadecanoyl + 0.0104044 Dianteisoheptadecanoylphosphatidylethanolamine + 0.0104044 Diisoheptadecanoylphosphatidylethanolamine + 0.013799 core oligosaccharide lipid A + 0.013799 Peptidoglycan polymer (n subunits) => 0.731928 PPi + 39.9927 Phosphate + 40 H+ + 40 ADP + 0.00338811 apo-ACP + 0.00338811 Dimethylbenzimidazole + 0.00338811 Cobinamide + 0.013799 Peptidoglycan polymer (n-1 subunits) + Biomass | cytosol | - | - | -
Nicotinate-nucleotide:dimethylbenzimidazole phospho-D-ribosyltransferase | Nicotinate ribonucleotide + Dimethylbenzimidazole <=> H+ + Niacin + alpha-Ribazole 5'-phosphate | cytosol | 2.4.2.21 | - | -
alpha-ribazole 5-phosphate phosphatase | H2O + alpha-Ribazole 5'-phosphate => Phosphate + alpha-Ribazole | cytosol | 3.1.3.73 | - | -
Adenosylcobalamin 5'-phosphate synthase | alpha-Ribazole + Adenosylcobinamide-GDP <=> H+ + GMP + Calomide | cytosol | 2.7.8.26 | - | -
Guanosine 5'-monophosphate phosphohydrolase | H2O + GMP => Phosphate + Guanosine | cytosol | 3.1.3.5 | - | -
Guanosine ion-coupled transport | H+ [extracellular space] + Guanosine [extracellular space] <=> H+ [cytosol] + Guanosine [cytosol] | several | - | 2776383106 | -
transport of guanosine [extraorganism-cytosol](secondary symport) | H+ [extracellular space] + Guanosine [periplasm] <=> H+ [cytosol] + Guanosine [cytosol] | several | - | 2776383106 | -
ATP:cobinamide Cobeta-adenosyltransferase | ATP + Cobinamide <=> Triphosphate + Adenosyl cobinamide | cytosol | 2.5.1.17 | - | -
ATP:cob(I)yrinic acid-a,c-diamide Cobeta-adenosyltransferase | ATP + Cob(I)yrinate diamide <=> Triphosphate + Adenosyl cobyrinate diamide | cytosol | 2.5.1.17 | - | -
Adenosyl cobinamide kinase | ATP + Adenosyl cobinamide => H+ + ADP + Adenosyl cobinamide phosphate | cytosol | 2.7.1.156 | - | -
Adenosyl cobinamide phosphate guanyltransferase | GTP + Adenosyl cobinamide phosphate <=> PPi + Adenosylcobinamide-GDP | cytosol | 2.7.7.62 | - | -
adenosylcobinamide amidohydrolase | 1-Aminopropan-2-ol + Adenosylcobyric acid <=> H2O + Adenosyl cobinamide | cytosol | 3.5.1.90 | - | -
CoA:apo-[acyl-carrier-protein] pantetheinephosphotransferase | CoA + apo-ACP <=> H+ + Adenosine 3-5-bisphosphate + ACP | cytosol | 2.7.8.7 | - | -
Adenosine 3',5'-bisphosphate 3'-phosphohydrolase | H2O + Adenosine 3-5-bisphosphate => Phosphate + AMP | cytosol | 3.1.3.7 | - | -
[Acyl-carrier-protein] acetyltransferase | CoA + Dodecanoyl-ACP <=> Lauroyl-CoA + ACP | cytosol | - | - | -
1-tetradecanoyl-sn-glycerol 3-phosphate O-acyltransferase (n-C14:0) | H+ + Myristoyl-ACP + 1-tetradecanoyl-sn-glycerol 3-phosphate <=> ACP + 1,2-ditetradecanoyl-sn-glycerol 3-phosphate | cytosol | 2.3.1.51 | - | -
glycerol-3-phosphate acyltransferase (C14:0) | Glycerol-3-phosphate + Myristoyl-ACP <=> ACP + 1-tetradecanoyl-sn-glycerol 3-phosphate | cytosol | 2.3.1.15 | - | -
Peptidoglycan subunit synthesis | Undecaprenyl-diphospho-N-acetylmuramoyl--N-acetylglucosamine-L-ala-D-glu-meso-2-6-diaminopimeloyl-D-ala-D-ala + Peptidoglycan polymer (n-1 subunits) <=> Bactoprenyl diphosphate + Peptidoglycan polymer (n subunits) | cytosol | - | - | -
L-Glutamate:ammonia ligase (ADP-forming) | NH3 + ATP + L-Glutamate => Phosphate + H+ + ADP + L-Glutamine | cytosol | 6.3.1.2 | - | -
Na+ Glutamine symporter | L-Glutamine [extracellular space] + Na+ [extracellular space] <=> L-Glutamine [cytosol] + Na+ [cytosol] | several | - | 2776382118 or 2776382311 or 2776382437 | -
L-glutamine reversible transport via proton symport | L-Glutamine [extracellular space] + H+ [extracellular space] <=> H+ [cytosol] + L-Glutamine [cytosol] | several | - | 2776382118 or 2776382311 or 2776382437 | -
L-glutamine transport in via proton antiport (vacuolar) | L-Glutamine [cytosol] + H+ [extracellular space] => H+ [cytosol] + L-Glutamine [extracellular space] | several | - | 2776382118 or 2776382311 or 2776382437 | -
ATP phosphohydrolase (polar-amino-acid-importing) | H2O [cytosol] + ATP [cytosol] + L-Glutamine [extracellular space] => Phosphate [cytosol] + H+ [cytosol] + ADP [cytosol] + L-Glutamine [cytosol] | several | 3.6.3.21, 7.4.2.1 | 2776382055 or 2776382222 or 2776382719 | -
5'-Phosphoribosylformylglycinamide:L-glutamine amido-ligase (ADP-forming) | H2O + ATP + L-Glutamine + N-Formyl-GAR => Phosphate + H+ + ADP + L-Glutamate + 5'-Phosphoribosylformylglycinamidine | cytosol | 6.3.5.3 | - | -
L-Glutamate:L-cysteine gamma-ligase (ADP-forming) | ATP + L-Glutamate + L-Cysteine => Phosphate + H+ + ADP + gamma-Glutamylcysteine | cytosol | 6.3.2.2 | - | -
gamma-L-Glutamyl-L-cysteine:glycine ligase (ADP-forming) | ATP + Glycine + gamma-Glutamylcysteine => Phosphate + H+ + ADP + GSH | cytosol | 6.3.2.3 | - | -
L-Lysine:2-oxoglutarate 6-aminotransferase | 2-Oxoglutarate + L-Lysine <=> L-Glutamate + 2-Aminoadipate 6-semialdehyde | cytosol | 2.6.1.36 | - | -
L-2-Aminoadipate-6-semialdehyde:NADP+ 6-oxidoreductase | H2O + NADP + 2-Aminoadipate 6-semialdehyde <=> 2 H+ + NADPH + L-2-Aminoadipate | cytosol | 1.2.1.31 | - | -
Pyridoxal 5-phosphate synthase | L-Glutamine + Glyceraldehyde3-phosphate + D-Ribulose5-phosphate => 3 H2O + Phosphate + H+ + L-Glutamate + Pyridoxal phosphate | cytosol | 4.3.3.6 | - | -
D-Glucose-ABC transport | H2O [cytosol] + ATP [cytosol] + D-Glucose [extracellular space] => Phosphate [cytosol] + H+ [cytosol] + D-Glucose [cytosol] + ADP [cytosol] | several | 7.5.2.- | - | -
D-glucose:NADP+ 1-oxidoreductase | D-Glucose + NADP => H+ + NADPH + Gluconolactone | cytosol | 1.1.1.119, 1.1.1.360 | - | -
gluconolactonase | H2O [cytosol] + Gluconolactone [cytosol] => GLCN [cytosol] + H+ [extracellular space] | several | 3.1.1.17 | - | -
D-gluconate transport via proton symport, reversible | H+ [extracellular space] + GLCN [extracellular space] <=> H+ [cytosol] + GLCN [cytosol] | several | - | 2776382232 | -
D-Gluconate:NADP+ 5-oxidoreductase | NADP + GLCN <=> H+ + NADPH + 5-Dehydrogluconate | cytosol | 1.1.1.69 | - | -
L-Idonate:NAD oxidoreductase | NAD + L-Idonate <=> H+ + NADH + 5-Dehydrogluconate | cytosol | 1.1.1.264 | - | -
ABC-type manganese permease complex | H2O [cytosol] + ATP [cytosol] + Mn2+ [extracellular space] => Phosphate [cytosol] + H+ [cytosol] + ADP [cytosol] + Mn2+ [cytosol] | several | 3.6.3.35, 3.A.1.15.-, 7.2.2.c | 2776382118 or 2776382649 or 2776382652 | -
manganese transport in via proton antiport | 2 H+ [cytosol] + Mn2+ [extracellular space] <=> Mn2+ [cytosol] + 2 H+ [extracellular space] | several | 2.A.55.-.- | 2776382118 | -
ATP phosphohydrolase (polar-amino-acid-importing) | H2O [cytosol] + ATP [cytosol] + L-Aspartate [extracellular space] => Phosphate [cytosol] + H+ [cytosol] + ADP [cytosol] + L-Aspartate [cytosol] | several | 3.6.3.21 | 2776382055 or 2776382222 or 2776382719 | -
Aspartate-H+ symport | L-Aspartate [extracellular space] + H+ [extracellular space] <=> H+ [cytosol] + L-Aspartate [cytosol] | several | - | 2776382613 | -
sulfate-transporting ATPase | H2O [cytosol] + ATP [cytosol] + Sulfate [extracellular space] => Phosphate [cytosol] + H+ [cytosol] + ADP [cytosol] + Sulfate [cytosol] | several | 3.6.3.25 | 2776383002 or 2776383003 or 2776383004 | -
ornithine transport via ABC system | H2O [cytosol] + ATP [cytosol] + Ornithine [extracellular space] => Phosphate [cytosol] + H+ [cytosol] + ADP [cytosol] + Ornithine [cytosol] | several | 3.6.3.21 | 2776382055 or 2776382222 or 2776382719 | -
N2-Acetyl-L-ornithine amidohydrolase | H2O + N-Acetylornithine <=> Acetate + Ornithine | cytosol | 3.5.1.16 | - | -
acetate reversible transport via proton symport | H+ [extracellular space] + Acetate [extracellular space] <=> H+ [cytosol] + Acetate [cytosol] | several | 2.A.1.13.- | 2776381660 or 2776382613 | -
Na+/Acetate symport (periplasm) | Na+ [extracellular space] + Acetate [extracellular space] <=> Acetate [cytosol] + Na+ [cytosol] | several | - | 2776381660 or 2776382613 | -
L-ornithine carboxy-lyase (putrescine-forming) | H+ + Ornithine => CO2 + Putrescine | cytosol | 4.1.1.17 | - | -
putrescine transport in via proton antiport, irreversible | Putrescine [cytosol] + H+ [extracellular space] => H+ [cytosol] + Putrescine [extracellular space] | several | - | 2776382511 | -
putrescine transport via ABC system | H2O [cytosol] + ATP [cytosol] + Putrescine [extracellular space] => Phosphate [cytosol] + H+ [cytosol] + ADP [cytosol] + Putrescine [cytosol] | several | 3.6.3.31 | 2776383005 or 2776383108 or 2776383111 | -
Transport of putrescine, extracellular | Putrescine [extracellular space] + H+ [extracellular space] => H+ [cytosol] + Putrescine [cytosol] | several | - | 2776382511 | -
Arginine permease | Ornithine [extracellular space] + H+ [extracellular space] <=> H+ [cytosol] + Ornithine [cytosol] | several | - | - | -
ATP phosphohydrolase (glycerol-3-phosphate-importing) | H2O [cytosol] + ATP [cytosol] + Glycerol-3-phosphate [extracellular space] => Phosphate [cytosol] + H+ [cytosol] + ADP [cytosol] + Glycerol-3-phosphate [cytosol] | several | 3.6.3.20, 7.6.2.j | 2776383108 | -
Phosphatidylglycerol synthase (n-C18:0) | Glycerol-3-phosphate + CDP-1,2-dioctadecanoylglycerol => CMP + Phosphatidylglycerophosphate dioctadecanoyl | cytosol | 2.7.8.5 | - | -
phosphatidylglycerol phosphate phosphatase (n-C18:0) | H2O + Phosphatidylglycerophosphate dioctadecanoyl => Phosphate + H+ + Phosphatidylglycerol dioctadecanoyl | cytosol | 3.1.3.27 | - | -
stearoyl-cardiolipin synthase | 2 Phosphatidylglycerol dioctadecanoyl <=> Glycerol + Stearoylcardiolipin (B. subtilis) | cytosol | - | - | -
isoheptadecanoyl-cardiolipin synthase | 2 Diisoheptadecanoylphosphatidylglycerol <=> Glycerol + Isoheptadecanoylcardiolipin (B. subtilis) | cytosol | - | - | -
anteisoheptadecanoyl-cardiolipin synthase | 2 Dianteisoheptadecanoylphosphatidylglycerol <=> Glycerol + Anteisoheptadecanoylcardiolipin (B. subtilis) | cytosol | - | - | -
acyl-CoA:sn-glycerol-3-phosphate 1-O-acyltransferase | Glycerol-3-phosphate + strcoa => CoA + 1-octadecanoyl-sn-glycerol 3-phosphate | cytosol | 2.3.1.15 | - | -
stearoyl-1-acylglycerol-3-phosphate O-acyltransferase | H+ + strcoa + 1-octadecanoyl-sn-glycerol 3-phosphate => CoA + 1,2-dioctadecanoyl-sn-glycerol 3-phosphate | cytosol | 2.3.1.51 | - | -
CDP-diacylglycerol synthetase (n-C18:0) | CTP + 1,2-dioctadecanoyl-sn-glycerol 3-phosphate => PPi + H+ + CDP-1,2-dioctadecanoylglycerol | cytosol | 2.7.7.41 | - | -
Phosphatidylserine syntase (n-C18:0) | L-Serine + CDP-1,2-dioctadecanoylglycerol => 2 H+ + CMP + phosphatidylserine dioctadecanoyl | cytosol | 2.7.8.8 | - | -
Phosphatidylserine decarboxylase (n-C18:0) | 2 H+ + phosphatidylserine dioctadecanoyl => CO2 + phosphatidylethanolamine dioctadecanoyl | cytosol | 4.1.1.65 | - | -
isoheptadecanoyl-glycerol-3-phosphate O-acyltransferase | Glycerol-3-phosphate + fa11coa => CoA + 1-isoheptadecanoyl-sn-glycerol 3-phosphate | cytosol | 2.3.1.15 | - | -
isoheptadecanoyl-1-acylglycerol-3-phosphate O-acyltransferase | fa11coa + 1-isoheptadecanoyl-sn-glycerol 3-phosphate => H+ + CoA + 1,2-diisoheptadecanoyl-sn-glycerol 3-phosphate | cytosol | 2.3.1.51 | - | -
isoheptadecanoyl-phosphatidate cytidylyltransferase | CTP + 1,2-diisoheptadecanoyl-sn-glycerol 3-phosphate <=> PPi + H+ + CDP-1,2-diisoheptadecanoylglycerol | cytosol | 2.7.7.41 | - | -
isoheptadecanoyl-CDPdiacylglycerol-serine O-phosphatidyltransferase | L-Serine + CDP-1,2-diisoheptadecanoylglycerol => 2 H+ + CMP + Diisoheptadecanoylphosphatidylserine | cytosol | 2.7.8.8 | - | -
isoheptadecanoyl-phosphatidylserine decarboxylase | 2 H+ + Diisoheptadecanoylphosphatidylserine <=> CO2 + Diisoheptadecanoylphosphatidylethanolamine | cytosol | 4.1.1.65 | - | -
isoheptadecanoyl-CDPdiacylglycerol:sn-glycerol-3-phosphate 3-phosphatidyltransferase | Glycerol-3-phosphate + CDP-1,2-diisoheptadecanoylglycerol <=> CMP + Diisoheptadecanoylphosphatidylglycerophosphate | cytosol | 2.7.8.5 | - | -
isoheptadecanoyl-Phosphatidylglycerophosphate phosphohydrolase | H2O + Diisoheptadecanoylphosphatidylglycerophosphate => Phosphate + H+ + Diisoheptadecanoylphosphatidylglycerol | cytosol | 3.1.3.27 | - | -
anteisoheptadecanoyl-glycerol-3-phosphate O-acyltransferase | Glycerol-3-phosphate + fa12coa => CoA + 1-anteisoheptadecanoyl-sn-glycerol 3-phosphate | cytosol | 2.3.1.15 | - | -
anteisoheptadecanoyl-1-acylglycerol-3-phosphate O-acyltransferase | fa12coa + 1-anteisoheptadecanoyl-sn-glycerol 3-phosphate => H+ + CoA + 1,2-dianteisoheptadecanoyl-sn-glycerol 3-phosphate | cytosol | 2.3.1.51 | - | -
anteisoheptadecanoyl-phosphatidate cytidylyltransferase | CTP + 1,2-dianteisoheptadecanoyl-sn-glycerol 3-phosphate <=> PPi + H+ + CDP-1,2-dianteisoheptadecanoylglycerol | cytosol | 2.7.7.41 | - | -
anteisoheptadecanoyl-CDPdiacylglycerol-serine O-phosphatidyltransferase | L-Serine + CDP-1,2-dianteisoheptadecanoylglycerol => 2 H+ + CMP + Dianteisoheptadecanoylphosphatidylserine | cytosol | 2.7.8.8 | - | -
anteisoheptadecanoyl-phosphatidylserine decarboxylase | 2 H+ + Dianteisoheptadecanoylphosphatidylserine <=> CO2 + Dianteisoheptadecanoylphosphatidylethanolamine | cytosol | 4.1.1.65 | - | -
anteisoheptadecanoyl-CDPdiacylglycerol:sn-glycerol-3-phosphate 3-phosphatidyltransferase | Glycerol-3-phosphate + CDP-1,2-dianteisoheptadecanoylglycerol <=> CMP + Dianteisoheptadecanoylphosphatidylglycerophosphate | cytosol | 2.7.8.5 | - | -
anteisoheptadecanoyl-Phosphatidylglycerophosphate phosphohydrolase | H2O + Dianteisoheptadecanoylphosphatidylglycerophosphate => Phosphate + H+ + Dianteisoheptadecanoylphosphatidylglycerol | cytosol | 3.1.3.27 | - | -
glycerol-3-phosphate transport in via proton symport | Glycerol-3-phosphate [extracellular space] + H+ [extracellular space] <=> H+ [cytosol] + Glycerol-3-phosphate [cytosol] | several | - | - | -
sn-glycerol 3-phosphate:ubiquinone-8 oxidoreductase | Glycerol-3-phosphate + Ubiquinone-8 => Glycerone-phosphate + Ubiquinol-8 | cytosol | 1.1.5.3 | - | -
5-deoxyribulose-1-phosphate aldolase | 5-deoxy-D-ribulose-1-phosphate-c0 <=> Acetaldehyde + Glycerone-phosphate | cytosol | 4.1.2.62 | - | -
acetaldehyde transport via diffusion (extracellular to periplasm) | Acetaldehyde [cytosol] <=> Acetaldehyde [extracellular space] | several | - | - | -
rxn00544 | TPP + Acetaldehyde <=> 2-Hydroxyethyl-ThPP | cytosol | 4.1.1.1 | - | -
cobalt-precorrin 5A acylhydrolase | H2O + Cobalt-precorrin 5 <=> H+ + Acetaldehyde + Cobalt-precorrin 5B | cytosol | 3.7.1.12 | - | -
sn-Glycerol-3-phosphate:NADP+ 2-oxidoreductase | H+ + NADPH + Glycerone-phosphate => NADP + Glycerol-3-phosphate | cytosol | 1.1.1.94 | - | -
myristoyl-glycerol-3-phosphate O-acyltransferase | Glycerol-3-phosphate + Myristoyl-CoA => CoA + 1-tetradecanoyl-sn-glycerol 3-phosphate | cytosol | 2.3.1.15 | - | -
glycerol-3-phosphate acyltransferase (C16:0) | H+ + Glycerol-3-phosphate + Palmitoyl-ACP => ACP + 1-hexadecanoyl-sn-glycerol 3-phosphate | cytosol | 2.3.1.15 | - | -
glycerol-3-phosphate: acyl-coa acyltransferase (16:0) | CoA + 1-hexadecanoyl-sn-glycerol 3-phosphate => H+ + Glycerol-3-phosphate + Palmitoyl-CoA | cytosol | 2.3.1.15 | - | -
glycerol-3-phosphate acyltransferase (C14:1) | H+ + Glycerol-3-phosphate + Tetradecenoyl-ACP => ACP + 1-tetradec-7-enoyl-sn-glycerol 3-phosphate | cytosol | 2.3.1.15 | - | -
glycerol-3-phosphate dehydrogenase (menaquinone-8) | Glycerol-3-phosphate + Menaquinone 8 => Glycerone-phosphate + Menaquinol 8 | cytosol | 1.1.5.3 | - | -
fumarate reductase | Fumarate + Menaquinol 8 => Succinate + Menaquinone 8 | cytosol | 1.3.5.1 | - | -
Transport of succinate, extracellular | 2 H+ [extracellular space] + Succinate [extracellular space] <=> 2 H+ [cytosol] + Succinate [cytosol] | several | 2.A.56.-.- | 2776381918 or 2776382613 | -
succinate transport out via proton antiport (periplasm) | Succinate [cytosol] + H+ [extracellular space] => H+ [cytosol] + Succinate [extracellular space] | several | - | 2776381918 or 2776382613 | -
Succinate transport via ABC system | H2O [cytosol] + ATP [cytosol] + Succinate [extracellular space] => Phosphate [cytosol] + H+ [cytosol] + ADP [cytosol] + Succinate [cytosol] | several | - | 2776381624 | -
fumarate reductase complex (i.e. FRD, involved in anaerobic respiration, repressed in aerobic respiration) | Succinate + Ubiquinone-8 => Fumarate + Ubiquinol-8 | cytosol | 1.3.5.1 | - | -
Transport of dicarboxylates, extracellular | 2 H+ [extracellular space] + Fumarate [extracellular space] <=> 2 H+ [cytosol] + Fumarate [cytosol] | several | 2.A.56.-.- | 2776381918 or 2776382613 | -
FUMt3 | Fumarate [cytosol] + H+ [extracellular space] => H+ [cytosol] + Fumarate [extracellular space] | several | - | 2776381918 or 2776382613 | -
transport of fumarate [extraorganism-cytosol](secondary symport) | H+ [extracellular space] + Fumarate [periplasm] <=> H+ [cytosol] + Fumarate [cytosol] | several | - | 2776381918 or 2776382613 | -
fumarate reductase | Fumarate + 2-Demethylmenaquinol 8 => Succinate + 2-Demethylmenaquinone 8 | cytosol | 1.3.5.1 | - | -
protoporphyrinogen oxidase (anaerobic) | 3 Fumarate + ProtoporphyrinogenIX => 3 Succinate + Protoporphyrin | cytosol | 1.3.3.4 | - | -
protoheme ferro-lyase (protoporphyrin-forming) | Fe2+ + Protoporphyrin <=> 2 H+ + Heme | cytosol | 4.99.1.1 | - | -
heme-transporting ATPase | H2O [cytosol] + ATP [cytosol] + Heme [cytosol] => Phosphate [cytosol] + H+ [cytosol] + ADP [cytosol] + Heme [extracellular space] | several | 3.6.3.41 | - | -
Heme transport via ABC system | H2O [cytosol] + ATP [cytosol] + Heme [extracellular space] => Phosphate [cytosol] + H+ [cytosol] + ADP [cytosol] + Heme [cytosol] | several | - | - | -
fatty-acyl-CoA synthase (n-C18:0CoA) | 3 H+ + 2 NADPH + Malonyl-CoA + Palmitoyl-CoA => H2O + CO2 + 2 NADP + CoA + strcoa | cytosol | - | - | -
choline transport via ABC system | H2O [cytosol] + ATP [cytosol] + Choline [extracellular space] => Phosphate [cytosol] + H+ [cytosol] + ADP [cytosol] + Choline [cytosol] | several | - | 2776382775 | -
nonpolar-amino-acid-transporting ATPase | H2O [cytosol] + ATP [cytosol] + L-Proline [extracellular space] => Phosphate [cytosol] + H+ [cytosol] + ADP [cytosol] + L-Proline [cytosol] | several | 3.6.3.22 | - | -
Na+/Proline-L symporter | L-Proline [extracellular space] + Na+ [extracellular space] <=> L-Proline [cytosol] + Na+ [cytosol] | several | - | 2776381389 or 2776381416 or 2776382118 | -
L-proline transport in via proton symport | L-Proline [extracellular space] + H+ [extracellular space] <=> H+ [cytosol] + L-Proline [cytosol] | several | - | 2776381389 or 2776381416 or 2776382118 | -
transport of l-proline [extraorganism-cytosol](secondary symport) | H+ [extracellular space] + L-Proline [periplasm] <=> H+ [cytosol] + L-Proline [cytosol] | several | - | 2776381389 or 2776381416 or 2776382118 | -
nonpolar-amino-acid-transporting ATPase | H2O [cytosol] + ATP [cytosol] + L-Valine [extracellular space] => Phosphate [cytosol] + H+ [cytosol] + ADP [cytosol] + L-Valine [cytosol] | several | 3.6.3.22 | 2776382055 or 2776382222 or 2776382719 | -
L-valine transport in via sodium symport | L-Valine [extracellular space] + Na+ [extracellular space] <=> L-Valine [cytosol] + Na+ [cytosol] | several | - | 2776381442 or 2776382118 or 2776382268 or 2776382269 | -
L-valine transport in via proton symport | L-Valine [extracellular space] + H+ [extracellular space] <=> H+ [cytosol] + L-Valine [cytosol] | several | - | 2776381442 or 2776382118 or 2776382268 or 2776382269 | -
thiosulfate transport via ABC system | H2O [cytosol] + ATP [cytosol] + H2S2O3 [extracellular space] => Phosphate [cytosol] + H+ [cytosol] + ADP [cytosol] + H2S2O3 [cytosol] | several | 3.6.3.25, 7.3.2.d | 2776383002 or 2776383003 or 2776383004 | -
ferrichrome transport via ABC system | H2O [cytosol] + ATP [cytosol] + Ferrichrome [extracellular space] => Phosphate [cytosol] + H+ [cytosol] + ADP [cytosol] + Ferrichrome [cytosol] | several | - | - | -
ATP phosphohydrolase (ferric-ion-transporting) | H2O [cytosol] + ATP [cytosol] + fe3 [extracellular space] => Phosphate [cytosol] + H+ [cytosol] + ADP [cytosol] + fe3 [cytosol] | several | 3.6.3.30, 7.2.2.e | 2776381539 or 2776381937 or 2776382606 or 2776383047 | -
Uracil permease | H+ [extracellular space] + Uracil [extracellular space] <=> H+ [cytosol] + Uracil [cytosol] | several | 2.A.40.-.- | 2776382044 | -
transport of uracil [extraorganism-cytosol](secondary symport) | H+ [extracellular space] + Uracil [periplasm] <=> H+ [cytosol] + Uracil [cytosol] | several | - | 2776382044 | -
Xanthine ion-coupled transport | H+ [extracellular space] + XAN [extracellular space] <=> H+ [cytosol] + XAN [cytosol] | several | 2.A.40.-.- | - | -
transport of xanthine [extraorganism-cytosol](secondary symport) | H+ [extracellular space] + XAN [periplasm] <=> H+ [cytosol] + XAN [cytosol] | several | - | - | -
hypoxanthine:NAD+ oxidoreductase | H2O + NAD + HYXN <=> H+ + NADH + XAN | cytosol | 1.17.1.4 | - | -
Na+/malate symporter | L-Malate [extracellular space] + 2 Na+ [extracellular space] <=> L-Malate [cytosol] + 2 Na+ [cytosol] | several | - | 2776381918 or 2776382613 | -
Maltose permease MAL31 | 2 H+ [extracellular space] + L-Malate [extracellular space] <=> 2 H+ [cytosol] + L-Malate [cytosol] | several | 2.A.56.-.- | 2776381918 or 2776382613 | -
transport of malate [extraorganism-cytosol](secondary symport) TDT family | H+ [extracellular space] + L-Malate [periplasm] <=> H+ [cytosol] + L-Malate [cytosol] | several | - | 2776381918 or 2776382613 | -
phosphate Na+ symporter | Phosphate [extracellular space] + 2 Na+ [extracellular space] <=> Phosphate [cytosol] + 2 Na+ [cytosol] | several | - | 2776381361 or 2776381882 | -
Alanine-Sodium symporter | Na+ [extracellular space] + L-Alanine [extracellular space] <=> L-Alanine [cytosol] + Na+ [cytosol] | several | - | 2776381416 or 2776382311 or 2776382437 | -
L-alanine transport in via proton symport | H+ [extracellular space] + L-Alanine [extracellular space] <=> H+ [cytosol] + L-Alanine [cytosol] | several | - | 2776381416 or 2776382311 or 2776382437 | -
taurine:pyruvate aminotransferase | Pyruvate + Taurine <=> L-Alanine + Sulfoacetaldehyde | cytosol | 2.6.1.77 | - | -
Biotin ABC transporter | H2O [cytosol] + ATP [cytosol] + BIOT [extracellular space] => Phosphate [cytosol] + H+ [cytosol] + ADP [cytosol] + BIOT [cytosol] | several | - | - | -
D-glucose transport via PEP:Pyr PTS | Phosphoenolpyruvate [cytosol] + D-Glucose [extracellular space] => Pyruvate [cytosol] + D-glucose-6-phosphate [cytosol] | several | - | 2776381250 or 2776381281 | -
pyruvate reversible transport via proton symport | H+ [extracellular space] + Pyruvate [extracellular space] <=> H+ [cytosol] + Pyruvate [cytosol] | several | - | 2776382528 or 2776382529 | -
3-sulfolactate bisulfite-lyase | (S)-3-Sulfolactate <=> Pyruvate + Sulfite | cytosol | 4.4.1.24 | - | -
(R)-Lactate:NAD+ oxidoreductase | NAD + D-Lactate <=> H+ + Pyruvate + NADH | cytosol | 1.1.1.28 | - | -
N-Acetylneuraminate pyruvate-lyase (N-acetyl-D-mannosamine-forming) | Neu5Ac <=> Pyruvate + N-Acetyl-D-mannosamine | cytosol | 4.1.3.3 | - | -
sulphite reductase | 6 H+ + Sulfite + 6 Reducedferredoxin => 3 H2O + H2S + 6 Oxidizedferredoxin | cytosol | 1.8.7.1 | - | -
h2s transport (periplasm) | H+ [cytosol] + H2S [cytosol] <=> H+ [extracellular space] + H2S [extracellular space] | several | - | - | -
methylene tetrahydrofolate reductase (bifurcating) | 2 NAD + 5-Methyltetrahydrofolate + 2 Reducedferredoxin <=> 2 NADH + 5-10-Methylenetetrahydrofolate + 2 Oxidizedferredoxin | cytosol | - | - | -
PHEt6 | H+ [extracellular space] + L-Phenylalanine [extracellular space] <=> H+ [cytosol] + L-Phenylalanine [cytosol] | several | 2.A.3.1.- | 2776381416 or 2776382118 | -
SERt2 | H+ [extracellular space] + L-Serine [extracellular space] <=> H+ [cytosol] + L-Serine [cytosol] | several | 2.A.42.-.- | 2776381416 or 2776382232 | -
L-serine via sodium symport (periplasm) | Na+ [extracellular space] + L-Serine [extracellular space] <=> L-Serine [cytosol] + Na+ [cytosol] | several | - | 2776381416 or 2776382232 | -
Inorganic phosphate transporter | Phosphate [extracellular space] + 2 H+ [extracellular space] <=> Phosphate [cytosol] + 2 H+ [cytosol] | several | 2.A.20.-.- | 2776381361 or 2776381882 | -